Path2Models BMID000000141957: Butanoate metabolism
Organism: Simkania negevensis (strain ATCC VR-1471 / Z)
11 reactions and 19 genes.
The model assigns no subsystems; reactions are grouped by the KEGG pathway of their KEGG reaction, so a group may be only a fragment of its pathway. Arrows are two-way because the pipeline did not curate directions.

- 2 H(+) + NADH(2-) + succinate(2-) <=> 4-oxobutanoate + H2O + NAD(+) in the intracellular. Succinate-semialdehyde:NAD+ oxidoreductase (EC 1.2.1.16, 1.2.1.24), encoded by SNE_A02530 or SNE_A19100.
- 2 H(+) + succinate(2-) + NADPH <=> 4-oxobutanoate + H2O + NADP(+) in the intracellular. Succinate-semialdehyde:NADP+ oxidoreductase (EC 1.2.1.16, 1.2.1.79), encoded by SNE_A02530 or SNE_A19100 or MetaCyc_GHY3_259_MONOMER or MetaCyc_GHY3_1946_MONOMER.
- H(+) + butanal + NADPH <=> butan-1-ol + NADP(+) in the intracellular. R03545 (EC 1.1.1.-), no gene assigned.
- H(+) + butanoyl-CoA + NADPH <=> butanal + CoA + NADP(+) in the intracellular. butanal:NADP+ oxidoreductase (CoA-acylating) (EC 1.2.1.10, 1.2.1.57), no gene assigned.
- 4-oxobutanoate + L-glutamate <=> 4-aminobutanoate + 2-oxoglutarate in the intracellular. 4-aminobutanoate:2-oxoglutarate aminotransferase (EC 2.6.1.19), encoded by MetaCyc_GHY3_1110_MONOMER.
- succinate(2-) + Ubiquinone <=> Ubiquinol + fumarate(2-) in the intracellular. Succinate:ubiquinone oxidoreductase (EC 1.3.5.1), encoded by SNE_A01360 or SNE_A01370 or SNE_A01380.
- fumarate(2-) <=> maleate(2-) in the intracellular. Maleate cis-trans-isomerase (EC 5.2.1.1), no gene assigned.
- H(+) + 2-acetyllactate <=> CO(2) + (R)-acetoin in the intracellular. 2-Acetolactate carboxy-lyase (EC 4.1.1.5), encoded by SNE_A13550 or MetaCyc_GHY3_1381_MONOMER.
- H(+) + CO(2) + reduced ferredoxin + acetyl-CoA(4-) <=> CoA + oxidized ferredoxin + pyruvate in the intracellular. pyruvate:ferredoxin 2-oxidoreductase (CoA-acetylating) (EC 1.2.7.-, 1.2.7.1), encoded by SNE_A01990 or SNE_A08100 or SNE_A08110 or SNE_A08120 or SNE_A11100 or SNE_A15700 or SNE_A16720 or SNE_A16730 or SNE_A22850.
- CoA + pyruvate <=> acetyl-CoA(4-) + formate in the intracellular. Acetyl-CoA:formate C-acetyltransferase (EC 1.97.1.4, 2.3.1.54), encoded by SNE_A01990 or SNE_A08100 or SNE_A08110 or SNE_A08120 or SNE_A11100 or SNE_A15700 or SNE_A16720 or SNE_A16730 or SNE_A22850.
- H(+) + 2 pyruvate <=> CO(2) + 2-acetyllactate in the intracellular. pyruvate:pyruvate acetaldehydetransferase (decarboxylating) (EC 2.2.1.6, 4.1.3.18), no gene assigned.

Genes: SNE_A02530, SNE_A19100, MetaCyc_GHY3_259_MONOMER, MetaCyc_GHY3_1946_MONOMER, SNE_A13550, MetaCyc_GHY3_1381_MONOMER, SNE_A01990, SNE_A08100, SNE_A08110, SNE_A08120, SNE_A11100, SNE_A15700, SNE_A16720, SNE_A16730, SNE_A22850, SNE_A01360, SNE_A01370, SNE_A01380, MetaCyc_GHY3_1110_MONOMER